Luo2022 - iLJ1162-genome-scale metabolic network Shewanella oneidensis MR-1 (matthew169169/aivc), a genome-scale metabolic model of Shewanella oneidensis MR-1: subsystems with one or two reactions
The model file names no subsystems; reactions are grouped by the subsystem or pathway that their identifiers have in BiGG, VMH, KEGG or MetaCyc, so a group may be only a fragment of its pathway.

Cell Wall/Membrane/Envelope Metabolism
- H2O + 1,2-diacyl-sn-glycerol 3-phosphate -> Phosphate + 1,2-Diacyl-sn-glycerol in the cytosol. Phosphatidate phosphatase, no gene assigned.

(aminomethyl)phosphonate degradation
- H2O + PPi -> 2 Phosphate + H+ in the cytosol. diphosphate phosphohydrolase (EC 3.6.1.1), encoded by G_SO_4190 [SO_4190].

Tropane, piperidine and pyridine alkaloid biosynthesis
- 2 Putrescine -> NH3 + Homospermidine in the cytosol. Putrescine:putrescine 4-aminobutyltransferase (ammonia-forming) (EC 2.5.1.44), encoded by G_SO_4056 [SO_4056].

2'-deoxymugineic acid phytosiderophore biosynthesis
- 3 S-Adenosyl-L-methionine -> 4 H+ + 3 5-Methylthioadenosine + Nicotianamine in the cytosol. S adenosyl L methionine S adenosyl L methionine 3 amino 3 carboxypropyltransferase (EC 2.5.1.43), encoded by G_SO_2903 [SO_2903].
- 4 H+ + 3 5-Methylthioadenosine + Nicotianamine -> 3 S-Adenosyl-L-methionine in the cytosol. S_adenosyl_L_methionine_S_adenosyl_L_methionine_3_amino_3_carboxypropyltransferase_c0 (reversible) (EC 2.5.1.43), encoded by G_SO_2903 [SO_2903].

iron reduction and absorption
- NAD + H+ + 2 Fe2+ -> NADH + 2 fe3 in the cytosol. Fe2 plus NAD plus oxidoreductase (EC 1.16.1.7), encoded by G_SO_1158 [SO_1158]. Closed in the default model.

superoxide radicals degradation
- 2 H+ + 2 O2- -> O2 + H2O2 in the cytosol. Superoxide:superoxide oxidoreductase (EC 1.15.1.1), encoded by G_SO_2881 [SO_2881].

L-arginine degradation VIII (arginine oxidase pathway)
- H2O + O2 + L-Arginine -> NH3 + H2O2 + 2-Oxoarginine in the cytosol. rxn00398 (EC 1.4.3.-, 1.4.3.2), encoded by G_SO_1274 [SO_1274].

S-methyl-5-thio-alpha-D-ribose 1-phosphate degradation II
- MTTL + O-Acetyl-L-homoserine -> Acetate + L-Methionine + H+ in the cytosol. O-acetyl-L-homoserine:methanethiol 3-amino-3-carboxypropyltransferase (EC 2.5.1.49), encoded by G_SO_1095 [SO_1095].

pentose phosphate pathway (oxidative branch) I
- NADP + D-glucose-6-phosphate -> NADPH + H+ + 6-phospho-D-glucono-1-5-lactone in the cytosol. D glucose 6 phosphate NADP plus 1 oxidoreductase (EC 1.1.1.49), encoded by G_SO_2489 [SO_2489].

pyruvate fermentation to opines
- H2O + NAD + beta-Alanopine -> NADH + Pyruvate + H+ + beta-Alanine in the cytosol. N D 1 carboxyethyl beta alanine NAD plus oxidoreductase beta alanine forming (EC 1.5.1.26), encoded by G_SO_3646 [SO_3646].
- NADH + Pyruvate + H+ + beta-Alanine -> H2O + NAD + beta-Alanopine in the cytosol. N_D_1_carboxyethyl_beta_alanine_NAD_plus__oxidoreductase_beta_alanine_forming_c0 (reversible) (EC 1.5.1.26), encoded by G_SO_3646 [SO_3646].

superpathway of (Kdo)2-lipid A biosynthesis
- D-Arabinose5-phosphate -> D-Ribulose5-phosphate in the cytosol. D arabinose 5 phosphate aldose ketose isomerase (EC 5.3.1.13), encoded by G_SO_3956 [SO_3956].
- D-Ribulose5-phosphate -> D-Arabinose5-phosphate in the cytosol. D_arabinose_5_phosphate_aldose_ketose_isomerase_c0 (reversible) (EC 5.3.1.13), encoded by G_SO_3956 [SO_3956].

L-leucine degradation I
- NAD + CoA + 4MOP -> NADH + CO2 + Isovaleryl-CoA in the cytosol. 4 methyl 2 oxopentanoate NAD plus oxidoreductase CoA mehtylpropanoylating (EC 1.2.1.25), encoded by G_SO_2339 [SO_2339] and G_SO_2340 [SO_2340] and G_SO_2341 [SO_2341] and G_SO_0426 [SO_0426].

homospermidine biosynthesis
- Putrescine + Spermidine -> 1,3-Propanediamine + Homospermidine in the cytosol. Spermidine putrescine 4 aminobutyltransferase propane 1 3 diamine forming (EC 2.5.1.44, 2.5.1.45), encoded by G_SO_4056 [SO_4056].
- 1,3-Propanediamine + Homospermidine -> Putrescine + Spermidine in the cytosol. Spermidine_putrescine_4_aminobutyltransferase_propane_1_3_diamine_forming_c0 (reversible) (EC 2.5.1.44, 2.5.1.45), encoded by G_SO_4056 [SO_4056].

superpathway of purines degradation in plants
- H2O + H+ + Guanosine -> NH3 + Xanthosine in the cytosol. Guanosine aminohydrolase (EC 3.5.4.15), encoded by G_SO_2067 [SO_2067].

rutin degradation
- O2 + H+ + Quercetin -> CO + 2-Protocatechoylphloroglucinolcarboxylate in the cytosol. quercetin:oxygen 2,3-oxidoreductase (decyclizing) (EC 1.13.11.24), encoded by G_SO_0895 [SO_0895].
- CO + 2-Protocatechoylphloroglucinolcarboxylate -> O2 + H+ + Quercetin in the cytosol. quercetin:oxygen 2,3-oxidoreductase (decyclizing) (reversible) (EC 1.13.11.24), encoded by G_SO_0895 [SO_0895].

Caprolactam degradation
- H2O + O2 + Cyclohexanamine -> NH3 + H2O2 + Cyclohexanone in the cytosol. Cyclohexylamine:oxygen oxidoreductase (deaminating) (EC 1.4.3.12), encoded by G_SO_1341 [SO_1341].

L-lysine biosynthesis I
- Pyruvate + L-Aspartate4-semialdehyde -> 2 H2O + H+ + Dihydrodipicolinate in the cytosol. L-Aspartate-4-semialdehyde hydro-lyase (adding pyruvate and (EC 4.2.1.52), encoded by G_SO_1879 [SO_1879].

Sphingolipid metabolism
- H2O + Sphingomyelin -> H+ + Ceramide + Phosphocholine in the cytosol. Sphingomyelin cholinephosphohydrolase (EC 3.1.4.12), encoded by G_SO_3565 [SO_3565].

L-valine degradation I
- FADH2 + Methacrylyl-CoA -> FAD + Isobutyryl-CoA in the cytosol. isobutyryl CoA dehydrogenase (EC 1.3.99.3), encoded by G_SO_1679 [SO_1679].

D-sorbitol biosynthesis I
- H2O + Sorbitol 6-phosphate -> Phosphate + Sorbitol in the cytosol. Sorbitol-6-phosphate phosphohydrolase (EC 3.1.3.50), encoded by G_SO_0431 [SO_0431].

L-cysteine degradation III
- HCN + Mercaptopyruvate -> Pyruvate + H+ + Thiocyanate in the cytosol. 3-mercaptopyruvate:cyanide sulfurtransferase (EC 2.8.1.2), encoded by G_SO_2740 [SO_2740].
- HCN + Mercaptopyruvate -> Pyruvate + H+ + Thiocyanate in the cytosol. 3-mercaptopyruvate:cyanide sulfurtransferase (EC 2.8.1.2), encoded by G_SO_1261 [SO_1261].

superpathway of phospholipid biosynthesis II (plants)
- CTP + N-Methylethanolamine phosphate -> PPi + CDP-N-methylethanolamine in the cytosol. CTP:N-methylethanolamine-phosphate cytidylyltransferase (EC 2.7.7.57), encoded by G_SO_3438 [SO_3438].

kievitone detoxification
- H2O + Kievitone -> Kievitone hydrate in the cytosol. Kievitone-hydrate hydro-lyase (EC 4.2.1.95), encoded by G_SO_0432 [SO_0432].

Indole alkaloid biosynthesis
- S-Adenosyl-L-methionine + 16-Methoxy-2,3-dihydro-3-hydroxytabersonine -> S-Adenosyl-homocysteine + H+ + Deacetoxyvindoline in the cytosol. S Adenosyl L methionine 16 methoxy 2 3 dihydro 3 hydroxytabersonine N methyltransferase (EC 2.1.1.99), encoded by G_SO_0870 [SO_0870].
- S-Adenosyl-homocysteine + H+ + Deacetoxyvindoline -> S-Adenosyl-L-methionine + 16-Methoxy-2,3-dihydro-3-hydroxytabersonine in the cytosol. S_Adenosyl_L_methionine_16_methoxy_2_3_dihydro_3_hydroxytabersonine_N_methyltransferase_c0 (reversible) (EC 2.1.1.99), encoded by G_SO_0870 [SO_0870].

Phosphonate and phosphinate metabolism
- CTP + Ciliatine -> PPi + H+ + CMPciliatine in the cytosol. CTP:ethanolamine-phosphate cytidylyltransferase (EC 2.7.7.14), encoded by G_SO_1171 [SO_1171].
- H2O2 + Ciliatine -> Phosphate + H+ + Aminoethanol in the cytosol. rxn02962 (EC 4.99.1.-), encoded by G_SO_3108 [SO_3108].

Flavone and flavonol biosynthesis
- UDP-apiose + Cosmetin -> UDP + Apiin in the cytosol. UDP apiose apigenin 7 O beta D glucoside 2 O beta D apiofuranosyltransferase (EC 2.4.2.25), encoded by G_SO_3113 [SO_3113].
- UDP + Apiin -> UDP-apiose + Cosmetin in the cytosol. UDP_apiose_apigenin_7_O_beta_D_glucoside_2_O_beta_D_apiofuranosyltransferase_c0 (reversible) (EC 2.4.2.25), encoded by G_SO_3113 [SO_3113].

Chlorocyclohexane and chlorobenzene degradation
- cis-2-Chlorodienelactone -> trans-2-Chlorodienelactone in the cytosol. cis 2 Chloro 4 carboxymethylenebut 2 en 1 4 olide cis trans isomerase (EC 5.2.1.10), encoded by G_SO_1671 [SO_1671].
- trans-2-Chlorodienelactone -> cis-2-Chlorodienelactone in the cytosol. cis_2_Chloro_4_carboxymethylenebut_2_en_1_4_olide_cis_trans_isomerase_c0 (reversible) (EC 5.2.1.10), encoded by G_SO_1671 [SO_1671].

Clavulanic acid biosynthesis
- L-Arginine + Glyceraldehyde3-phosphate -> Phosphate + H+ + L-N2-(2-Carboxyethyl)arginine in the cytosol. rxn03762 (EC 2.5.1.66), encoded by G_SO_3948 [SO_3948].
- Phosphate + H+ + L-N2-(2-Carboxyethyl)arginine -> L-Arginine + Glyceraldehyde3-phosphate in the cytosol. R05465_c0 (reversible) (EC 2.5.1.66), encoded by G_SO_3948 [SO_3948].

Styrene degradation
- H2O + Acrylamide -> NH3 + Acrylate in the cytosol. AMID5 (EC 3.5.1.4), encoded by G_SO_4092 [SO_4092].

rubber biosynthesis
- Isopentenyldiphosphate + Farnesyldiphosphate -> PPi + H+ + trans,trans,cis-Geranylgeranyl diphosphate in the cytosol. Farnesyl diphosphate Isopentenyl diphosphate farnesyl cistransferase (EC 2.5.1.-), encoded by G_SO_1633 [SO_1633].
- Isopentenyldiphosphate + Farnesyldiphosphate -> PPi + H+ + trans,trans,cis-Geranylgeranyl diphosphate in the cytosol. Farnesyl diphosphate Isopentenyl diphosphate farnesyl cistransferase (EC 2.5.1.-), encoded by G_SO_2436 [SO_2436].

acetyl-CoA fermentation to butanoate II
- NADPH + H+ + Acetoacetyl-CoA -> NADP + 3-Hydroxybutanoyl-CoA in the cytosol. (S)-3-Hydroxybutanoyl-CoA:NADP+ oxidoreductase (EC 1.1.1.157, 1.1.1.36), encoded by G_SO_3263 [SO_3263].

anaerobic aromatic compound degradation (Thauera aromatica)
- H2O + 6-Oxo-2-hydroxycyclohexane-1-carboxyl-CoA -> H+ + 3-Hydroxypimelyl-CoA in the cytosol. rxn03872 (EC 3.1.2.-, 3.7.1.21), encoded by G_SO_A0160 [SO_A0160].
- H2O + 6-Oxo-2-hydroxycyclohexane-1-carboxyl-CoA -> H+ + 3-Hydroxypimelyl-CoA in the cytosol. rxn03872 (EC 3.1.2.-, 3.7.1.21), encoded by G_SO_2055 [SO_2055].

L-lysine biosynthesis V
- NADPH + H+ + N2-Acetyl-L-aminoadipyl-delta-phosphate -> NADP + Phosphate + N2-Acetyl-L-aminoadipate semialdehyde in the cytosol. rxn04658 (EC 1.2.1.-), encoded by G_SO_3070 [SO_3070].

superpathway of purine nucleotides de novo biosynthesis II
- ATP + Formate + GAR -> ADP + Phosphate + H+ + N-Formyl-GAR in the cytosol. glycinamide ribonucleotide transformylase (EC 2.1.2.-), encoded by G_SO_3613 [SO_3613].

formaldehyde oxidation II (glutathione-dependent)
- NADPH + H+ + S-Formylglutathione -> NADP + S-(Hydroxymethyl)glutathione in the cytosol. S-(hydroxymethyl)glutathione:NADP+ oxidoreductase (EC 1.1.1.284), encoded by G_SO_2054 [SO_2054].
- NADPH + H+ + S-Formylglutathione -> NADP + S-(Hydroxymethyl)glutathione in the cytosol. S-(hydroxymethyl)glutathione:NADP+ oxidoreductase (EC 1.1.1.284), encoded by G_SO_A0161 [SO_A0161].

ophiobolin F biosynthesis
- Isopentenyldiphosphate + Geranylgeranyl diphosphate -> PPi + H+ + pendp in the cytosol. geranylgeranyl diphosphate isopentenyl diphosphate transtransferase (EC 2.5.1.81), encoded by G_SO_1526 [SO_1526].
- Isopentenyldiphosphate + Geranylgeranyl diphosphate -> PPi + H+ + pendp in the cytosol. geranylgeranyl diphosphate isopentenyl diphosphate transtransferase (EC 2.5.1.81), encoded by G_SO_3653 [SO_3653].

arsenic detoxification (mammals)
- Arsenite [cytosol] -> Arsenite [periplasm]. arsenite transporter via uniport, encoded by G_SO_0534 [SO_0534].
- Arsenite [periplasm] -> Arsenite [cytosol]. arsenite_transp_or_ter_via_unip_or_t_c0 (reversible), encoded by G_SO_0534 [SO_0534].

molybdenum cofactor biosynthesis
- H2O [cytosol] + ATP [cytosol] + Molybdate [periplasm] -> ADP [cytosol] + Phosphate [cytosol] + H+ [cytosol] + Molybdate [cytosol]. molybdate transport via ABC system (EC 3.6.3.29, 3.A.1.8.-), encoded by G_SO_3863 [SO_3863] and G_SO_3864 [SO_3864] and G_SO_3865 [SO_3865].

S-adenosyl-L-methionine cycle I
- S-Ribosylhomocysteine -> Homocysteine + 4-5-dihydroxy-2-3-pentanedione in the cytosol. S ribosylhomocysteine lyase (EC 4.4.1.21), encoded by G_SO_1101 [SO_1101].

Glycosphingolipid biosynthesis - ganglio series
- CMP-N-acetylneuraminate + GM3 -> CMP + H+ + GD3 in the cytosol. CMP N acetylneuraminate alpha N acetylneuraminyl 2 3 beta D galactoside alpha 2 8 N acetylneuraminyltransferase (EC 2.4.99.8), encoded by G_SO_1526 [SO_1526].
- CMP + H+ + GD3 -> CMP-N-acetylneuraminate + GM3 in the cytosol. CMP_N_acetylneuraminate_alpha_N_acetylneuraminyl_2_3_beta_D_galactoside_alpha_2_8_N_acetylneuraminyltransferase_c0 (reversible) (EC 2.4.99.8), encoded by G_SO_1526 [SO_1526].

superpathway of cytosolic glycolysis (plants), pyruvate dehydrogenase and TCA cycle
- NAD + CoA + 2-Oxoglutarate -> NADH + CO2 + Succinyl-CoA in the cytosol. 2 Oxoglutarate dehydrogenase complex (EC 2.3.1.61), encoded by G_SO_1930 [SO_1930].
- NAD + CoA + 2-Oxoglutarate -> NADH + CO2 + Succinyl-CoA in the cytosol. 2 Oxoglutarate dehydrogenase complex (EC 2.3.1.61), encoded by G_SO_1931 [SO_1931].

superpathway of histidine, purine, and pyrimidine biosynthesis
- S-Dihydroorotate + Ubiquinone-8 -> Orotate + Ubiquinol-8 in the cytosol. S dihydroorotate quinone oxidoreductase (EC 1.3.3.1, 1.3.5.2), encoded by G_SO_2592 [SO_2592].

sporopollenin precursors biosynthesis
- H2O + Lauroyl-CoA -> CoA + H+ + ddca in the cytosol. fatty-acid-CoA thioesterase (dodecanoate) (EC 3.1.2.2), encoded by G_SO_2928 [SO_2928].

mixed acid fermentation
- Formate [periplasm] + H+ [cytosol] -> CO2 [cytosol] + H2 [periplasm]. Formate-hydrogen lyase, encoded by G_SO_3922 [SO_3922] and G_SO_3920 [SO_3920] and G_SO_3921 [SO_3921].

glycerol-3-phosphate to cytochrome bo oxidase electron transfer
- Glycerol-3-phosphate + Ubiquinone-8 -> Glycerone-phosphate + Ubiquinol-8 in the cytosol. sn glycerol 3 phosphate ubiquinone 8 oxidoreductase (EC 1.1.5.3, 1.1.99.5), encoded by G_SO_0978 [SO_0978].
- Glycerol-3-phosphate + 2-Demethylmenaquinone 8 -> Glycerone-phosphate + 2-Demethylmenaquinol 8 in the cytosol. anaerobic glycerol 3 phosphate dehydrogenase (EC 1.1.99.5), encoded by G_SO_0978 [SO_0978].

Lipid A-core biosynthesis (E. coli K-12)
- kdo2-lipid a + ADP-L-glycero-D-manno-heptose -> ADP + heptosyl-kdo2-lipidA in the cytosol. heptosyltransferase I (LPS core synthesis) (EC 2.4.-.-), encoded by G_SO_4678 [SO_4678].
- ADP-L-glycero-D-manno-heptose + heptosyl-kdo2-lipidA -> ADP + heptosyl-heptosyl-kdo2-lipidA in the cytosol. heptosyltransferase II (LPS core synthesis) (EC 2.-.-.-), encoded by G_SO_4678 [SO_4678].

muropeptide degradation
- H2O + L-alanine-L-glutamate -> L-Glutamate + L-Alanine in the cytosol. L-alanyl-gamma-L-glutamate peptidase (EC 3.4.13.18), no gene assigned.

superpathway of methylglyoxal degradation
- D-Lactate + Ubiquinone-8 -> Pyruvate + Ubiquinol-8 in the cytosol. D-lactate dehydrogenase (EC 1.1.-.-, 1.1.2.4, 1.1.5.-), encoded by G_SO_1521 [SO_1521].

citrate lyase activation
- ATP + Dephospho-CoA -> Adenine + 2'-(5''-triphosphoribosyl)-3'-dephospho-CoA in the cytosol. ATP 3 dephospho CoA 5 triphosphoribosyltransferase (EC 2.4.2.52), encoded by G_SO_2759 [SO_2759].
- Adenine + 2'-(5''-triphosphoribosyl)-3'-dephospho-CoA -> ATP + Dephospho-CoA in the cytosol. ATP_3_dephospho_CoA_5_triphosphoribosyltransferase_c0 (reversible) (EC 2.4.2.52), encoded by G_SO_2759 [SO_2759].

bis(tungstenpterin) cofactor biosynthesis
- H2O [cytosol] + ATP [cytosol] + tungstate [periplasm] -> ADP [cytosol] + Phosphate [cytosol] + H+ [cytosol] + tungstate [cytosol]. tungstate transport via ABC system (periplasm) (EC 3.6.3.55), encoded by G_SO_4719 [SO_4719] and G_SO_4720 [SO_4720] and G_SO_4721 [SO_4721].

pyruvate fermentation to hexanol (engineered)
- NADH + H+ + (2E)-Hexenoyl-CoA -> NAD + Hexanoyl-CoA in the cytosol. trans 2 hexenoyl CoA reductase NAD plus (EC 1.3.1.44), encoded by G_SO_2536 [SO_2536].
- NADH + H+ + (2E)-Hexenoyl-CoA -> NAD + Hexanoyl-CoA in the cytosol. trans 2 hexenoyl CoA reductase NAD plus (EC 1.3.1.44), encoded by G_SO_1800 [SO_1800].

ATP biosynthesis
- ADP [cytosol] + Phosphate [cytosol] + 4 H+ [periplasm] -> H2O [cytosol] + ATP [cytosol] + 3 H+ [cytosol]. F1 ATPase (EC 3.6.3.14), encoded by G_SO_4748 [SO_4748] and G_SO_4751 [SO_4751] and G_SO_4746 [SO_4746] and G_SO_4750 [SO_4750] and G_SO_4752 [SO_4752] and G_SO_4749 [SO_4749] and G_SO_4753 [SO_4753] and G_SO_4747 [SO_4747] and G_SO_3225 [SO_3225] and G_SO_4754 [SO_4754].
- H2O [cytosol] + ATP [cytosol] + 3 H+ [cytosol] -> ADP [cytosol] + Phosphate [cytosol] + 4 H+ [periplasm]. F1_ATPase_c0 (reversible) (EC 3.6.3.14), encoded by G_SO_4748 [SO_4748] and G_SO_4751 [SO_4751] and G_SO_4746 [SO_4746] and G_SO_4750 [SO_4750] and G_SO_4752 [SO_4752] and G_SO_4749 [SO_4749] and G_SO_4753 [SO_4753] and G_SO_4747 [SO_4747] and G_SO_3225 [SO_3225] and G_SO_4754 [SO_4754].

superpathway of phospholipid biosynthesis I (bacteria)
- Glycerol-3-phosphate + strcoa -> CoA + 1-octadecanoyl-sn-glycerol 3-phosphate in the cytosol. acyl CoA sn glycerol 3 phosphate 1 O acyltransferase (EC 2.3.1.15), encoded by G_SO_4602 [SO_4602].
- Glycerol-3-phosphate + strcoa -> CoA + 1-octadecanoyl-sn-glycerol 3-phosphate in the cytosol. acyl CoA sn glycerol 3 phosphate 1 O acyltransferase (EC 2.3.1.15), encoded by G_SO_1290 [SO_1290] and G_SO_2779 [SO_2779].

heterolactic fermentation
- NAD + 6-Phospho-D-gluconate -> NADH + CO2 + D-Ribulose5-phosphate in the cytosol. rxn11040 (EC 1.1.1.343, 1.1.1.44), encoded by G_SO_1902 [SO_1902].

cannabinoid biosynthesis
- ATP + CoA + Hexanoate -> PPi + AMP + H+ + Hexanoyl-CoA in the cytosol. acyl coa transferase (c6:0), encoded by G_SO_4576 [SO_4576].

Sesquiterpenoid and triterpenoid biosynthesis
- Farnesyldiphosphate -> PPi + H+ + alpha-Farnesene in the cytosol. 2E 6E farnesyl diphosphate lyase 3E 6E alpha farnesene forming (EC 4.2.3.46), encoded by G_SO_3079 [SO_3079].
- PPi + H+ + alpha-Farnesene -> Farnesyldiphosphate in the cytosol. 2E_6E_farnesyl_diphosphate_lyase_3E_6E_alpha_farnesene_forming_c0 (reversible) (EC 4.2.3.46), encoded by G_SO_3079 [SO_3079].

superpathway of pentose and pentitol degradation
- NADPH + H+ + (+)-xylose -> NADP + Xylitol in the cytosol. NADPH-dependent D-xylose reductase (EC 1.1.1.307), encoded by G_SO_0900 [SO_0900].